2702.455 (emmamglass/bacterialvaginosis_interactions): One carbon pool by folate
Organism: Gardnerella vaginalis
14 reactions and 9 genes.
The model file names no subsystems; reactions are grouped by the subsystem or pathway that their identifiers have in BiGG, VMH, KEGG or MetaCyc, so a group may be only a fragment of its pathway.
Gene identifiers with a prefix, such as lpil:LIP_0154, appear to be sequence matches in KEGG and can belong to other species.

- 5-Formyltetrahydrofolate + ATP => ADP + Phosphate + 5-10-Methenyltetrahydrofolate in the cytosol. 5-Formyltetrahydrofolate Cyclo-Ligase (EC 6.3.3.2), encoded by lpil:LIP_0154.
- H+ + 10-Formyltetrahydrofolate <=> 5-10-Methenyltetrahydrofolate + H2O in the cytosol. Methenyltetrahydrofolate Cyclohydrolase (EC 3.5.4.9), encoded by gva:HMPREF0424_0600.
- NADPH + 5-10-Methenyltetrahydrofolate <=> NADP + 5-10-Methylenetetrahydrofolate in the cytosol. Methylenetetrahydrofolate Dehydrogenase (Nadp+) (EC 1.5.1.5), encoded by gva:HMPREF0424_0600.
- NADH + H+ + 5-10-Methylenetetrahydrofolate <=> 5-Methyltetrahydrofolate + NAD in the cytosol. 5-Methyltetrahydrofolate:Nad+ Oxidoreductase (EC 1.5.1.20), encoded by gva:HMPREF0424_0933.
- NADPH + H+ + 5-10-Methylenetetrahydrofolate <=> NADP + 5-Methyltetrahydrofolate in the cytosol. 5,10-methylenetetrahydrofolate reductase (FADH)-(NADP) (EC 1.5.1.20), encoded by gva:HMPREF0424_0933.
- 2 H+ + Tetrahydrofolate + N-Formyl-GAR <=> H2O + 5-10-Methenyltetrahydrofolate + GAR in the cytosol. N2-Formyl-N1-(5-phospho-D-ribosyl)glycinamide formyltransferase (EC 2.1.2.2), encoded by gva:HMPREF0424_1029.
- 10-Formyltetrahydrofolate + L-Methionyl-tRNA <=> Tetrahydrofolate + N-Formylmethionyl-tRNA + H+ in the cytosol. 10-Formyltetrahydrofolate:L-methionyl-tRNA N-formyltransferase (EC 2.1.2.9), encoded by tmr:Tmar_0918 or gva:HMPREF0424_0899 or exm:U719_10860.
- Folate + 2 NADPH + 2 H+ <=> 2 NADP + Tetrahydrofolate in the cytosol. 5,6,7,8-Tetrahydrofolate:Nadp+ Oxidoreductase (EC 1.5.1.3), encoded by gva:HMPREF0424_0405.
- NADP + Tetrahydrofolate <=> NADPH + H+ + Dihydrofolate in the cytosol. 5,6,7,8-tetrahydrofolate:NADP+ oxidoreductase (EC 1.5.1.3), encoded by gva:HMPREF0424_0405.
- NAD + Dihydrofolate <=> NADH + H+ + Folate in the cytosol. Dihydrofolate:NAD+ oxidoreductase (EC 1.5.1.3), encoded by gva:HMPREF0424_0405.
- 2 NAD + Tetrahydrofolate <=> 2 NADH + 2 H+ + Folate in the cytosol. 5,6,7,8-Tetrahydrofolate:NAD+ oxidoreductase (EC 1.5.1.3), encoded by gva:HMPREF0424_0405.
- NADP + Dihydrofolate <=> NADPH + H+ + Folate in the cytosol. Dihydrofolate:NADP+ oxidoreductase (EC 1.5.1.3), encoded by gva:HMPREF0424_0405.
- NADH + H+ + Dihydrofolate <=> NAD + Tetrahydrofolate in the cytosol. 5,6,7,8-Tetrahydrofolate:NAD+ oxidoreductase (EC 1.5.1.3), encoded by gva:HMPREF0424_0405.
- ATP + Formate + Tetrahydrofolate <=> ADP + Phosphate + 10-Formyltetrahydrofolate in the cytosol. Formate--Tetrahydrofolate Ligase (EC 6.3.4.3), encoded by gva:HMPREF0424_1261.

Genes: tmr:Tmar_0918, gva:HMPREF0424_0899, exm:U719_10860, gva:HMPREF0424_0600, lpil:LIP_0154, gva:HMPREF0424_0405, gva:HMPREF0424_1261, gva:HMPREF0424_0933, gva:HMPREF0424_1029